1896978.0 (lanl/friendlyNets): Alanine, aspartate and glutamate metabolism
Organism: Clostridium sp. 26_22
7 reactions and 4 genes.
The model file names no subsystems; reactions are grouped by the subsystem or pathway that their identifiers have in BiGG, VMH, KEGG or MetaCyc, so a group may be only a fragment of its pathway.

- H2O + 2 ATP + CO2 + NH3 => Carbamoylphosphate + 2 ADP + Phosphate + 3 H+ in the cytosol. Carbon-dioxide:ammonia ligase (ADP-forming,carbamate-phosphorylating) (EC 6.3.4.16, 6.3.4.16-), encoded by OKZ75617.1.
- L-Glutamine + H2O + ATP + L-Aspartate => L-Asparagine + PPi + AMP + L-Glutamate + 2 H+ in the cytosol. L-aspartate:L-glutamine amido-ligase (AMP-forming) (EC 6.3.5.4), encoded by OKZ73491.1.
- L-Glutamine + D-fructose-6-phosphate <=> L-Glutamate + D-Glucosamine phosphate in the cytosol. L-glutamine:D-fructose-6-phosphate isomerase (deaminating) (EC 2.6.1.16), encoded by OKZ75235.1.
- H2O + NADP + L-Glutamate <=> 2-Oxoglutarate + NADPH + NH3 + H+ in the cytosol. L-Glutamate:NADP+ oxidoreductase (deaminating) (EC 1.4.1.3, 1.4.1.4), encoded by OKZ75279.1.
- NADP + 2 L-Glutamate <=> NADPH + 2-Oxoglutarate + L-Glutamine + H+ in the cytosol. L-Glutamate:NADP+ oxidoreductase (transaminating) (EC 1.4.1.13), encoded by OKZ75279.1.
- L-Glutamine + 6-O-phosphonato-beta-D-fructofuranose => L-Glutamate + D-Glucosamine phosphate in the cytosol. L-glutamine:D-fructose-6-phosphate isomerase (deaminating) (EC 2.6.1.16), no gene assigned.
- Oxaloacetate + L-Glutamate => 2-Oxoglutarate + L-Aspartate in the cytosol. L-Aspartate:2-oxoglutarate aminotransferase (EC 2.6.1.1), no gene assigned.

Genes: OKZ73491.1, OKZ75235.1, OKZ75617.1, OKZ75279.1